AGORA2 Pseudomonas aeruginosa MSH 10: Glutathione metabolism
Organism: Pseudomonas aeruginosa MSH 10
12 reactions and 27 genes.
Reactions are grouped by the subsystem they have in other AGORA2 strains.

1. Alanyl Aminopeptidase (Cys-Gly), EC 3.4.11.1, 3.4.11.2, 3.4.11.23, 3.4.13.-, 3.4.13.18
   L-cysteinylglycine + H2O -> L-cysteine + Glycine  (cytoplasm)
   Genes: L346_RS11485 or WP_003090688.1 or WP_016263380.1 or L346_RS14840 or L346_RS09890 or L346_RS09015 or L346_RS12730 or WP_003095918.1

2. Gamma-Glutamylcysteine Synthetase, EC 6.3.2.2
   ATP + L-cysteine + L-glutamate -> ADP + gamma-L-Glutamyl-L-cysteine + H+ + phosphate  (cytoplasm)
   Genes: L346_RS30750 or WP_003109990.1

3. Glutathione Synthetase, EC 6.3.2.3
   ATP + gamma-L-Glutamyl-L-cysteine + Glycine -> ADP + Reduced glutathione + H+ + phosphate  (cytoplasm)
   Genes: L346_RS26865 or WP_003100943.1

4. Glutathione: 15-HPETE oxidoreductase
   15(S)-HPETE(1-) + 2 Reduced glutathione <-> Oxidized glutathione + H2O + (15S)-15-Hydroxy-5,8,11-cis-13-trans-eicosatetraenoate  (cytoplasm)
   Genes: WP_003109429.1 or WP_003082631.1 or L346_RS22590 or WP_003090910.1

5. glutathione disulfide reductase, EC 1.8.1.7
   2 Reduced glutathione + NADP+ <-> Oxidized glutathione + H+ + NADPH  (cytoplasm)
   Genes: L346_RS18570

6. Glutathione Peroxidase, EC 1.11.1.9
   2 Reduced glutathione + Hydrogen peroxide -> Oxidized glutathione + 2 H2O  (cytoplasm)
   Genes: WP_003109429.1 or WP_003082631.1 or WP_003090910.1 or L346_RS22590 or WP_003109429.1 or L346_RS22590 or WP_003090910.1 or WP_003082631.1

7. Glutathione:poly(4-glutamyl-cysteinyl)glycine 4-glutamylcysteinyltransferase
   (gamma-Glutamylcysteine)n-glycine + Reduced glutathione <-> [Glu(-Cys)]n+1-Gly + Glycine  (cytoplasm)
   Genes: WP_016263926.1 or WP_003102206.1

8. 5-Oxoproline Amidohydrolase (ATP-Hydrolysing) (Ir), EC 3.5.2.9
   5-oxoprolinate + ATP + 2 H2O -> ADP + L-glutamate + H+ + phosphate  (cytoplasm)
   Genes: WP_003104498.1 or WP_003087022.1

9. (5-Glutamyl)-peptide:amino-acid 5-glutamyltransferase, EC 2.3.2.2
   L-3-Cyanoalanine + L-glutamate + H+ <-> gamma-Glutamyl-beta-cyanoalanine + H2O  (cytoplasm)
   Genes: WP_003082758.1 or L346_RS28075 or L346_RS22335 or L346_RS27100

10. (5-Glutamyl)-peptide:amino-acid 5-glutamyltransferase, EC 2.3.2.2
   L-3-Cyanoalanine + L-glutamate + 2 H+ -> gamma-Glutamyl-3-aminopropiononitrile + CO2 + H2O  (cytoplasm)
   Genes: WP_003082758.1 or L346_RS28075 or L346_RS27100 or L346_RS22335

11. Gamma-glutamyltransferase, EC 2.3.2.2
   L-cysteinylglycine + L-glutamate -> Reduced glutathione + H2O  (cytoplasm)
   Genes: WP_003082758.1 or L346_RS28075 or L346_RS27100 or L346_RS22335

12. trypanothione:hydroperoxide oxidoreductase
   N1,N8-Bis(glutathionyl)spermidine + Hydroperoxide <-> H2O + ROH + Trypanothione disulfide  (cytoplasm)
   Genes: L346_RS17830 or WP_003086262.1

Genes: WP_003082758.1, L346_RS28075, L346_RS22335, L346_RS27100, L346_RS11485, WP_003090688.1, WP_016263380.1, L346_RS14840, L346_RS09890, L346_RS09015, L346_RS12730, WP_003095918.1, L346_RS30750, WP_003109990.1, WP_003109429.1, WP_003082631.1, L346_RS22590, WP_003090910.1, L346_RS18570, L346_RS26865, WP_003100943.1, WP_003104498.1, WP_003087022.1, WP_016263926.1, WP_003102206.1, L346_RS17830, WP_003086262.1